EMBL GEMs Mycobacterium diernhoferi Bard: Cofactor and Prosthetic Group Biosynthesis
Organism: Mycobacterium diernhoferi Bard
119 reactions and 116 genes.
The model file names no subsystems; reactions are grouped by the subsystem or pathway that their identifiers have in BiGG, VMH, KEGG or MetaCyc, so a group may be only a fragment of its pathway.

1. 4-amino-4-deoxychorismate synthase (ADCS), EC 2.6.1.85
   Chorismate + L-Glutamine => 4-amino-4-deoxychorismate + L-Glutamate  (cytosol)
   Genes: WP_073858502.1 and WP_073858886.1

2. 4-aminobenzoate synthase (ADCL), EC 4.1.3.38
   4-amino-4-deoxychorismate => 4-Aminobenzoate + H+ + Pyruvate  (cytosol)
   Genes: WP_073854577.1 or WP_073856908.1

3. Dihydropteroate synthase (DHPS2), EC 2.5.1.15
   4-Aminobenzoate + 6-hydroxymethyl-dihydropterin pyrophosphate => Dihydropteroate + Diphosphate  (cytosol)
   Genes: WP_073856941.1 or WP_073858396.1

4. Dihydrofolate synthase (DHFS), EC 6.3.2.17
   ATP + Dihydropteroate + L-Glutamate => ADP + 7,8-Dihydrofolate + H+ + Phosphate  (cytosol)
   Genes: WP_073853550.1

5. Dihydrofolate reductase (DHFR), EC 1.5.1.3
   7,8-Dihydrofolate + H+ + NADPH <=> NADP+ + 5,6,7,8-Tetrahydrofolate  (cytosol)
   Genes: WP_079244495.1

6. 1-deoxy-D-xylulose 5-phosphate synthase (DXPS), EC 2.2.1.7
   Glyceraldehyde 3-phosphate + H+ + Pyruvate => CO2 + 1-deoxy-D-xylulose 5-phosphate  (cytosol)
   Genes: WP_073857506.1

7. 1-deoxy-D-xylulose reductoisomerase (DXPRIi), EC 1.1.1.267
   1-deoxy-D-xylulose 5-phosphate + H+ + NADPH => 2-C-methyl-D-erythritol 4-phosphate + NADP+  (cytosol)
   Genes: WP_073856137.1

8. 2-C-methyl-D-erythritol 4-phosphate cytidylyltransferase (MEPCT), EC 2.7.7.60
   2-C-methyl-D-erythritol 4-phosphate + CTP + H+ => 4-(cytidine 5'-diphospho)-2-C-methyl-D-erythritol + Diphosphate  (cytosol)
   Genes: WP_073853283.1 or WP_079244441.1

9. 4-(cytidine 5'-diphospho)-2-C-methyl-D-erythritol kinase (CDPMEK), EC 2.7.1.148
   4-(cytidine 5'-diphospho)-2-C-methyl-D-erythritol + ATP => 2-phospho-4-(cytidine 5'-diphospho)-2-C-methyl-D-erythritol + ADP + H+  (cytosol)
   Genes: WP_073858878.1

10. 2-C-methyl-D-erythritol 2,4-cyclodiphosphate synthase (MECDPS), EC 4.6.1.12
   2-phospho-4-(cytidine 5'-diphospho)-2-C-methyl-D-erythritol => 2-C-methyl-D-erythritol 2,4-cyclodiphosphate + CMP  (cytosol)
   Genes: WP_073856832.1

11. 2C-methyl-D-erythritol 2,4 cyclodiphosphate dehydratase (MECDPDH2)
   2-C-methyl-D-erythritol 2,4-cyclodiphosphate + NADH => 1-hydroxy-2-methyl-2-(E)-butenyl 4-diphosphate + H2O + NAD+  (cytosol)
   Genes: WP_073856139.1 or WP_073856406.1

12. 1-hydroxy-2-methyl-2-(E)-butenyl 4-diphosphate reductase (dmpp) (DMPPS), EC 1.17.1.2
   H+ + 1-hydroxy-2-methyl-2-(E)-butenyl 4-diphosphate + NADH => Dimethylallyl diphosphate + H2O + NAD+  (cytosol)
   Genes: WP_073857924.1 or WP_073859375.1

13. Dimethylallyltranstransferase (DMATT), EC 2.5.1.1
   Dimethylallyl diphosphate + Isopentenyl diphosphate => Geranyl diphosphate + Diphosphate  (cytosol)
   Genes: WP_073854143.1 or WP_073856392.1 or WP_073857051.1

14. Geranyltranstransferase (GRTT), EC 2.5.1.10
   Geranyl diphosphate + Isopentenyl diphosphate => Farnesyl diphosphate + Diphosphate  (cytosol)
   Genes: WP_073854143.1 or WP_073856392.1 or WP_073857051.1 or WP_073857964.1 or WP_073859485.1

15. Octaprenyl pyrophosphate synthase (OCTDPS), EC 2.5.1.90
   Farnesyl diphosphate + 5 Isopentenyl diphosphate => All-trans-Octaprenyl diphosphate + 5 Diphosphate  (cytosol)
   Genes: WP_073856392.1 or WP_073857051.1

16. 1,4-dihydroxy-2-naphthoate octaprenyltransferase (DHNAOT)
   1,4-Dihydroxy-2-naphthoate + All-trans-Octaprenyl diphosphate => 2-Demethylmenaquinone 8 + CO2 + H+ + Diphosphate  (cytosol)
   Genes: WP_073857104.1

17. S-adenosylmethione:2-demethylmenaquinone methyltransferase (AMMQT8_2)
   2-Demethylmenaquinone 8 + S-Adenosyl-L-methionine => S-Adenosyl-L-homocysteine + H+ + Menaquinone 8  (cytosol)
   Genes: WP_073855936.1 or WP_073857346.1

18. Isopentenyl-diphosphate D-isomerase (IPDDI), EC 5.3.3.2
   Isopentenyl diphosphate <=> Dimethylallyl diphosphate  (cytosol)
   Genes: WP_073856206.1

19. 1-hydroxy-2-methyl-2-(E)-butenyl 4-diphosphate reductase (ipdp) (IPDPS), EC 1.17.1.2
   H+ + 1-hydroxy-2-methyl-2-(E)-butenyl 4-diphosphate + NADH => H2O + Isopentenyl diphosphate + NAD+  (cytosol)
   Genes: WP_073857924.1 or WP_073859375.1

20. Thiazole phosphate synthesis (THZPSN)
   ATP + L-Cysteine + 1-deoxy-D-xylulose 5-phosphate + L-Tyrosine => 4-Methyl-5-(2-phosphoethyl)-thiazole + L-Alanine + AMP + CO2 + H+ + H2O + Diphosphate + 4-Hydroxy-benzyl alcohol  (cytosol)
   Genes: WP_073859686.1

21. Thiamine-phosphate diphosphorylase (TMPPP), EC 2.5.1.3
   2-Methyl-4-amino-5-hydroxymethylpyrimidine diphosphate + 4-Methyl-5-(2-phosphoethyl)-thiazole + H+ => Diphosphate + Thiamin monophosphate  (cytosol)
   Genes: WP_073859683.1

22. Thiamine-phosphate kinase (TMPK), EC 2.7.4.16
   ATP + Thiamin monophosphate => ADP + Thiamine diphosphate  (cytosol)
   Genes: WP_073855769.1 or WP_073855986.1

23. 2-oxoglutarate decarboxylase (OXGDC2), EC 4.1.1.71
   2-Oxoglutarate + H+ + Thiamine diphosphate => CO2 + Succinate semialdehyde-thiamin diphosphate anion  (cytosol)
   Genes: WP_073857062.1

24. 2-succinyl-6-hydroxy-2,4-cyclohexadiene 1-carboxylate synthase (SHCHCS2)
   Isochorismate + Succinate semialdehyde-thiamin diphosphate anion => 2-Succinyl-6-hydroxy-2,4-cyclohexadiene-1-carboxylate + Pyruvate + Thiamine diphosphate  (cytosol)
   Genes: WP_073857062.1

25. O-succinylbenzoate-CoA synthase (SUCBZS), EC 4.2.1.113
   2-Succinyl-6-hydroxy-2,4-cyclohexadiene-1-carboxylate => H2O + O-Succinylbenzoate  (cytosol)
   Genes: WP_073857188.1

26. O-succinylbenzoate-CoA ligase (SUCBZL), EC 6.2.1.26
   ATP + CoA + O-Succinylbenzoate => AMP + Diphosphate + O-Succinylbenzoyl-CoA  (cytosol)
   Genes: WP_073855352.1 or WP_073857193.1

27. Naphthoate synthase (NPHS), EC 4.1.3.36
   O-Succinylbenzoyl-CoA => CoA + 1,4-Dihydroxy-2-naphthoate  (cytosol)
   Genes: WP_073853103.1 or WP_073857079.1

28. Alanine transaminase (ALATA_L2)
   L-Alanine + Pyridoxal 5'-phosphate => Pyridoxamine 5'-phosphate + Pyruvate  (cytosol)
   Genes: WP_073857958.1

29. Hypothetical enyme (HYPOE), EC 3.1.3.74
   H2O + Pyridoxamine 5'-phosphate => Phosphate + Pyridoxamine  (cytosol)

30. Pyridoxamine 5'-phosphate oxidase (PYAM5PO), EC 1.4.3.5
   H2O + O2 + Pyridoxamine 5'-phosphate => Hydrogen peroxide + Ammonium + Pyridoxal 5'-phosphate  (cytosol)
   Genes: WP_073858979.1

31. D-alanine transaminase (ALATA_D2)
   D-Alanine + Pyridoxal 5'-phosphate => Pyridoxamine 5'-phosphate + Pyruvate  (cytosol)
   Genes: WP_073857958.1

32. Pyridoxal 5-phosphate phosphatase (PYDXPP), EC 3.1.3.74
   H2O + Pyridoxal 5'-phosphate => Phosphate + Pyridoxal  (cytosol)
   Genes: WP_079244627.1

33. Pyridoxal kinase (PYDXK), EC 2.7.1.35
   ATP + Pyridoxal => ADP + H+ + Pyridoxal 5'-phosphate  (cytosol)

34. Gamma-glutamylcysteine synthetase (GLUCYS), EC 6.3.2.2
   ATP + L-Cysteine + L-Glutamate => ADP + Gamma-L-Glutamyl-L-cysteine + H+ + Phosphate  (cytosol)
   Genes: WP_073859275.1

35. Glutathione synthetase (GTHS), EC 6.3.2.3
   ATP + Gamma-L-Glutamyl-L-cysteine + Glycine => ADP + Reduced glutathione + H+ + Phosphate  (cytosol)

36. Glutathione oxidoreductase (GTHOr), EC 1.8.1.7
   Oxidized glutathione + H+ + NADPH <=> 2 Reduced glutathione + NADP+  (cytosol)
   Genes: WP_073855000.1 or WP_073856156.1

37. Glutamyl-tRNA synthetase (GLUTRS), EC 6.1.1.24
   ATP + L-Glutamate + TRNA (Glu) => AMP + L-Glutamyl-tRNA(Glu) + Diphosphate  (cytosol)
   Genes: WP_073857223.1

38. Glutamyl-tRNA reductase (GLUTRR), EC 1.2.1.70
   L-Glutamyl-tRNA(Glu) + H+ + NADPH => L-Glutamate 1-semialdehyde + NADP+ + TRNA (Glu)  (cytosol)
   Genes: WP_073857123.1

39. Glutamate-1-semialdehyde aminotransferase (G1SAT), EC 5.4.3.8
   L-Glutamate 1-semialdehyde <=> 5-Amino-4-oxopentanoate  (cytosol)
   Genes: WP_073856747.1 or WP_073857110.1

40. Porphobilinogen synthase (PPBNGS), EC 4.2.1.24
   2 5-Amino-4-oxopentanoate => H+ + 2 H2O + Porphobilinogen  (cytosol)
   Genes: WP_073857120.1

41. Hydroxymethylbilane synthase (HMBS), EC 4.3.1.8
   H2O + 4 Porphobilinogen => Hydroxymethylbilane + 4 Ammonium  (cytosol)
   Genes: WP_073857122.1

42. Uroporphyrinogen-III synthase (UPP3S), EC 4.2.1.75
   Hydroxymethylbilane => H2O + Uroporphyrinogen III  (cytosol)
   Genes: WP_073855472.1 or WP_073857121.1

43. Uroporphyrinogen methyltransferase (UPP3MT), EC 2.1.1.107
   2 S-Adenosyl-L-methionine + Uroporphyrinogen III => 2 S-Adenosyl-L-homocysteine + Dihydrosirohydrochlorin + H+  (cytosol)
   Genes: WP_073855472.1 or WP_073856162.1

44. Sirohydrochlorin dehydrogenase (NAD) (SHCHD2), EC 1.3.1.76
   Dihydrosirohydrochlorin + NAD+ => H+ + NADH + Sirohydrochlorin  (cytosol)
   Genes: WP_073856162.1

45. Sirohydrochlorin ferrochelatase (SHCHF), EC 4.99.1.4
   Fe2+ + Sirohydrochlorin => 3 H+ + Siroheme  (cytosol)
   Genes: WP_073856162.1

46. SHCHD3
   Dihydrosirohydrochlorin + NAD+ => H+ + NADH + Sirohydrochlorin 2  (cytosol)
   Genes: WP_073856162.1

47. Uroporphyrinogen decarboxylase (uroporphyrinogen III) (UPPDC1), EC 4.1.1.37
   4 H+ + Uroporphyrinogen III => 4 CO2 + Coproporphyrinogen III  (cytosol)
   Genes: WP_073857510.1

48. Coproporphyrinogen oxidase (O2 required) (CPPPGO), EC 1.3.3.3
   Coproporphyrinogen III + 2 H+ + O2 => 2 CO2 + 2 H2O + Protoporphyrinogen IX  (cytosol)
   Genes: WP_073853742.1

49. Protoporphyrinogen oxidase (aerobic) (PPPGO), EC 1.3.3.4
   1.5 O2 + Protoporphyrinogen IX => 3 H2O + Protoporphyrin  (cytosol)
   Genes: WP_073857511.1 or WP_073858279.1

50. Ferrochelatase (FCLT), EC 4.99.1.1
   Fe2+ + Protoporphyrin => 2 H+ + Protoheme  (cytosol)
   Genes: WP_073854788.1

51. O-Phospho-4-hydroxy-L-threonine:2-oxoglutarate aminotransferase (OHPBAT), EC 2.6.1.52
   L-Glutamate + 2-Oxo-3-hydroxy-4-phosphobutanoate <=> 2-Oxoglutarate + O-Phospho-4-hydroxy-L-threonine  (cytosol)
   Genes: WP_073858987.1

52. 4-Hydroxy-L-threonine synthase (4HTHRS), EC 4.2.3.1
   H2O + O-Phospho-4-hydroxy-L-threonine => 4-Hydroxy-L-threonine + Phosphate  (cytosol)
   Genes: WP_073858286.1

53. 4-Hydroxy-L-threonine kinase (4HTHRK), EC 2.7.1
   4-Hydroxy-L-threonine + ATP => ADP + H+ + O-Phospho-4-hydroxy-L-threonine  (cytosol)

54. S-adenosylmethione:2-demthylmenaquinole methyltransferase (menaquinone 8) (AMMQLT8), EC 2.1.1.163
   2-Demethylmenaquinol 8 + S-Adenosyl-L-methionine => S-Adenosyl-L-homocysteine + H+ + Menaquinol 8  (cytosol)
   Genes: WP_073855936.1 or WP_073856505.1

55. Aspartate 1-decarboxylase (ASP1DC), EC 4.1.1.15
   L-Aspartate + H+ => Beta-Alanine + CO2  (cytosol)
   Genes: WP_073856860.1

56. Pantothenate synthase (PANTS), EC 6.3.2.1
   Beta-Alanine + ATP + (R)-Pantoate => AMP + H+ + (R)-Pantothenate + Diphosphate  (cytosol)
   Genes: WP_073856861.1

57. Pantothenate kinase (PNTK), EC 2.7.1.33
   ATP + (R)-Pantothenate => D-4'-Phosphopantothenate + ADP + H+  (cytosol)
   Genes: WP_073856859.1 or WP_073857960.1

58. Phosphopantothenate-cysteine ligase (PPNCL2), EC 6.3.2.5
   D-4'-Phosphopantothenate + CTP + L-Cysteine => N-((R)-4-Phosphopantothenoyl)-L-cysteine + CMP + H+ + Diphosphate  (cytosol)
   Genes: WP_073854629.1

59. Phosphopantothenoylcysteine decarboxylase (PPCDC), EC 4.1.1.36
   N-((R)-4-Phosphopantothenoyl)-L-cysteine + H+ => CO2 + Pantetheine 4'-phosphate  (cytosol)
   Genes: WP_073854629.1

60. Pantetheine-phosphate adenylyltransferase (PTPATi), EC 2.7.7.3
   ATP + H+ + Pantetheine 4'-phosphate => Dephospho-CoA + Diphosphate  (cytosol)
   Genes: WP_073856007.1

61. Dephospho-CoA kinase (DPCOAK), EC 2.7.1.24
   ATP + Dephospho-CoA => ADP + CoA + H+  (cytosol)
   Genes: WP_073859373.1

62. L-aspartate oxidase (ASPO5), EC 1.5.99
   L-Aspartate + Fumarate => H+ + Iminoaspartate + Succinate  (cytosol)
   Genes: WP_073854907.1

63. Quinolinate synthase (QULNS), EC 2.5.1.72
   Dihydroxyacetone phosphate + Iminoaspartate => 2 H2O + Phosphate + Quinolinate  (cytosol)
   Genes: WP_073854905.1

64. Nicotinate-nucleotide diphosphorylase (carboxylating) (NNDPR), EC 2.4.2.19
   2 H+ + 5-Phospho-alpha-D-ribose 1-diphosphate + Quinolinate => CO2 + Nicotinate D-ribonucleotide + Diphosphate  (cytosol)
   Genes: WP_073854909.1

65. Biotin synthase (ala-L producing) (BTS2)
   L-Cysteine + Dethiobiotin => L-Alanine + Biotin + 2 H+  (cytosol)
   Genes: WP_073854893.1

66. Biotin synthase (BTS3r), EC 2.8.1.6
   Dethiobiotin + 2 Sulfur <=> Biotin + Hydrogen sulfide  (cytosol)
   Genes: WP_073854893.1

67. Cobinamide adenyltransferase (CBIAT), EC 2.5.1.17
   ATP + Cobinamide + H+ <=> Adenosyl cobinamide + Inorganic triphosphate  (cytosol)
   Genes: WP_073856160.1

68. Cob(I)alamin adenosyltransferase (CBLAT), EC 2.5.1.17
   ATP + Cob(I)alamin + H+ <=> Adenosylcobalamin + Inorganic triphosphate  (cytosol)
   Genes: WP_073856160.1

69. Cobinamide adenyltransferase (CBIAT_DELETE)
   ATP + Cobinamide + H2O => Adenosyl cobinamide + Phosphate + Diphosphate  (cytosol)

70. Cob(I)alamin adenosyltransferase (CBLAT_DELETE), EC 2.5.1.17
   ATP + Cob(I)alamin + H2O => Adenosylcobalamin + Phosphate + Diphosphate  (cytosol)

71. Cyclic pyranopterin monophosphate synthase (CPMPS), EC 4.1.99.18
   GTP + H2O => Cyclic pyranopterin monophosphate + Diphosphate  (cytosol)
   Genes: (WP_073856291.1 and WP_073859007.1) or (WP_073859002.1 and WP_073859007.1)

72. Molybdopterin synthase (MPTS)
   Cyclic pyranopterin monophosphate + Cu2+ + 2 MoaD Protein with thiocarboxylate => 5 H+ + 2 MoaD Protein with carboxylate + Molybdopterin  (cytosol)

73. Molybdopterin synthase sulfurylase (MPTSS)
   ATP + H+ + MoaD Protein with carboxylate => MoaD Protein with bound AMP + Diphosphate  (cytosol)
   Genes: WP_073855797.1

74. MoaD sulfuration (nadh, assumed) (MOADSUx)
   IscS with bound sulfur + MoaD Protein with bound AMP + NADH => AMP + IscS sulfur acceptor protein + MoaD Protein with thiocarboxylate + NAD+  (cytosol)

75. ISC Cysteine desulfuration (ICYSDS)
   L-Cysteine + IscS sulfur acceptor protein => L-Alanine + IscS with bound sulfur  (cytosol)
   Genes: WP_073855947.1

76. Molybdopterin adenylyltransferase (MPTAT), EC 2.7.7.75
   ATP + H+ + Molybdopterin => Adenylated molybdopterin + Diphosphate  (cytosol)
   Genes: WP_073859006.1

77. Bis-molybdenum cofactor synthase (BMOCOS)
   Molybdenum cofactor + Adenylated molybdopterin => AMP + Bis-molybdenum cofactor + Cu2+  (cytosol)
   Genes: WP_073858899.1 or WP_073859617.1

78. Bis-molybdopterin guanine dinucleotide synthase (single GDP) (BMOGDS1)
   Bis-molybdenum cofactor + GTP + H+ => Bis-molybdopterin mono-guanine dinucleotide + Diphosphate  (cytosol)
   Genes: WP_073853526.1

79. Bis-molybdopterin guanine dinucleotide synthase (BMOGDS2)
   Bis-molybdopterin mono-guanine dinucleotide + GTP + H+ => Bis-molybdopterin guanine dinucleotide + Diphosphate  (cytosol)
   Genes: WP_073853526.1

80. Molybdenum cofactor synthase (MOCOS)
   2 H+ + Molybdate + Adenylated molybdopterin => AMP + Cu2+ + H2O + Molybdenum cofactor  (cytosol)
   Genes: WP_073858899.1 or WP_073859617.1

81. 3,4-Dihydroxy-2-butanone-4-phosphate synthase (DB4PS), EC 4.1.99.12
   D-Ribulose 5-phosphate => 3,4-dihydroxy-2-butanone 4-phosphate + Formate + H+  (cytosol)
   Genes: WP_073856473.1 or WP_079244464.1

82. Riboflavin synthase (RBFSa), EC 2.5.1.78
   4-(1-D-Ribitylamino)-5-aminouracil + 3,4-dihydroxy-2-butanone 4-phosphate => 6,7-Dimethyl-8-(1-D-ribityl)lumazine + 2 H2O + Phosphate  (cytosol)
   Genes: WP_073854667.1 and WP_073854675.1

83. Riboflavin synthase (RBFSb), EC 2.5.1.9
   2 6,7-Dimethyl-8-(1-D-ribityl)lumazine => 4-(1-D-Ribitylamino)-5-aminouracil + Riboflavin  (cytosol)
   Genes: WP_073854667.1 and WP_073854675.1

84. Riboflavin kinase (RBFK), EC 2.7.1.26
   ATP + Riboflavin => ADP + FMN + H+  (cytosol)
   Genes: WP_073854992.1 or WP_073857403.1

85. FMN adenylyltransferase (FMNAT), EC 2.7.7.2
   ATP + FMN + H+ => FAD + Diphosphate  (cytosol)
   Genes: WP_073857403.1

86. FMN reductase (FMNRx), EC 1.5.1.42
   FMN + H+ + NADH => Reduced FMN + NAD+  (cytosol)
   Genes: WP_073859025.1 or WP_073859520.1

87. FMN reductase (FMNRx2), EC 1.5.1.39
   FMN + H+ + NADPH => Reduced FMN + NADP+  (cytosol)
   Genes: WP_073859520.1

88. Erythrose 4-phosphate dehydrogenase (E4PD), EC 1.2.1.72
   D-Erythrose 4-phosphate + H2O + NAD+ <=> 4-Phospho-D-erythronate + 2 H+ + NADH  (cytosol)

89. Erythronate 4-phosphate (4per) dehydrogenase (PERD), EC 1.1.1.290
   4-Phospho-D-erythronate + NAD+ <=> H+ + NADH + 2-Oxo-3-hydroxy-4-phosphobutanoate  (cytosol)

90. GDP diphosphokinase (GDPDPK), EC 2.7.6.5
   ATP + GDP => AMP + H+ + Guanosine 3',5'-bis(diphosphate)  (cytosol)

91. Guanosine-3',5'-bis(diphosphate) 3'-diphosphatase (PPGPPDP), EC 3.1.7.2
   H2O + Guanosine 3',5'-bis(diphosphate) => GDP + Diphosphate  (cytosol)
   Genes: WP_073858865.1

92. GTP cyclohydrolase I (GTPCI), EC 3.5.4.16
   GTP + H2O => 2-Amino-4-hydroxy-6-(erythro-1,2,3-trihydroxypropyl)dihydropteridine triphosphate + Formate + H+  (cytosol)
   Genes: WP_073856940.1

93. Dihydroneopterin triphosphate pyrophosphatase (DNTPPA), EC 3.6.1.67
   2-Amino-4-hydroxy-6-(erythro-1,2,3-trihydroxypropyl)dihydropteridine triphosphate + H2O => Dihydroneopterin monophosphate + H+ + Diphosphate  (cytosol)
   Genes: WP_073853784.1 or WP_073858569.1

94. Dihydroneopterin monophosphate dephosphorylase (DNMPPA), EC 3.6.1.-
   Dihydroneopterin monophosphate + H2O => Dihydroneopterin + Phosphate  (cytosol)
   Genes: WP_073854425.1 or WP_073858472.1 or WP_073858569.1

95. Dihydroneopterin aldolase reversible (DHNPA2r), EC 4.1.2.25
   Dihydroneopterin <=> 6-hydroxymethyl dihydropterin + Glycolaldehyde  (cytosol)
   Genes: WP_073856866.1

96. 6-hydroxymethyl-dihydropterin pyrophosphokinase (HPPK2), EC 2.7.6.3
   6-hydroxymethyl dihydropterin + ATP => 6-hydroxymethyl-dihydropterin pyrophosphate + AMP + H+  (cytosol)

97. GTP cyclohydrolase II (25drapp) (GTPCII2), EC 3.5.4.25
   GTP + 3 H2O => 2,5-Diamino-6-(ribosylamino)-4-(3H)-pyrimidinone 5'-phosphate + Formate + 2 H+ + Diphosphate  (cytosol)
   Genes: WP_079244464.1

98. Diaminohydroxyphosphoribosylaminopryrimidine deaminase (25drapp) (DHPPDA2), EC 3.5.4.26
   2,5-Diamino-6-(ribosylamino)-4-(3H)-pyrimidinone 5'-phosphate + H+ + H2O => 5-Amino-6-(5'-phosphoribosylamino)uracil + Ammonium  (cytosol)
   Genes: WP_073855280.1

99. 5-amino-6-(5-phosphoribosylamino)uracil reductase (APRAUR), EC 1.1.1.193
   5-Amino-6-(5'-phosphoribosylamino)uracil + H+ + NADPH => 5-Amino-6-(5'-phosphoribitylamino)uracil + NADP+  (cytosol)
   Genes: WP_073857588.1

100. Pyrimidine phosphatase (PMDPHT), EC 3.1.3.-
   5-Amino-6-(5'-phosphoribitylamino)uracil + H2O => 4-(1-D-Ribitylamino)-5-aminouracil + Phosphate  (cytosol)

101. GTP diphosphokinase (GTPDPK), EC 2.7.6.5
   ATP + GTP => AMP + Guanosine 3'-diphosphate 5'-triphosphate + H+  (cytosol)
   Genes: WP_073854500.1

102. Guanosine 3'-diphosphate 5'-triphosphate 3'-diphosphatase (GDPTPDP), EC 3.1.7.2
   Guanosine 3'-diphosphate 5'-triphosphate + H2O => GTP + Diphosphate  (cytosol)
   Genes: WP_073858865.1

103. Hydroxymethylpyrimidine kinase (ATP) (HMPK1), EC 2.7.1.49
   4-Amino-5-hydroxymethyl-2-methylpyrimidine + ATP => 4-Amino-2-methyl-5-phosphomethylpyrimidine + ADP + H+  (cytosol)
   Genes: WP_073855321.1 or WP_073859645.1

104. Phosphomethylpyrimidine kinase (PMPK), EC 2.7.4.7
   4-Amino-2-methyl-5-phosphomethylpyrimidine + ATP => 2-Methyl-4-amino-5-hydroxymethylpyrimidine diphosphate + ADP  (cytosol)
   Genes: WP_073855321.1 or WP_073859645.1

105. Isochorismate synthase (ICHORS), EC 5.4.4.2
   Chorismate <=> Isochorismate  (cytosol)
   Genes: WP_073857773.1

106. Isochorismatase (ICHORT), EC 3.3.2.1
   H2O + Isochorismate => 2,3-Dihydro-2,3-dihydroxybenzoate + Pyruvate  (cytosol)
   Genes: WP_073858309.1

107. 2,3-dihydro-2,3-dihydroxybenzoate dehydrogenase (DHBD), EC 1.3.1.28
   2,3-Dihydro-2,3-dihydroxybenzoate + NAD+ <=> 2,3-Dihydroxybenzoate + H+ + NADH  (cytosol)
   Genes: WP_073856655.1 or WP_073858463.1

108. 2,3-dihydroxybenzoate adenylate synthase (DHBS), EC 2.7.7.58
   2,3-Dihydroxybenzoate + ATP + H+ => (2,3-Dihydroxybenzoyl)adenylate + Diphosphate  (cytosol)

109. Enterochelin synthase (ENTCS)
   3 (2,3-Dihydroxybenzoyl)adenylate + 3 L-seryl-AMP => 6 AMP + Enterochelin + 9 H+  (cytosol)
   Genes: WP_073857900.1

110. 3-methyl-2-oxobutanoate hydroxymethyltransferase (MOHMT), EC 2.1.2.11
   3-Methyl-2-oxobutanoate + H2O + 5,10-Methylenetetrahydrofolate => 2-Dehydropantoate + 5,6,7,8-Tetrahydrofolate  (cytosol)
   Genes: WP_073854027.1

111. 2-dehydropantoate 2-reductase (DPR), EC 1.1.1.169
   2-Dehydropantoate + H+ + NADPH => NADP+ + (R)-Pantoate  (cytosol)

112. NAD diphosphatase (NADDP), EC 3.6.1.9
   H2O + NAD+ => AMP + 2 H+ + NMN  (cytosol)
   Genes: WP_073855954.1 or WP_073857801.1

113. NMN nucleosidase (NMNN), EC 3.2.2.14
   H2O + NMN => H+ + Nicotinamide + Alpha-D-Ribose 5-phosphate  (cytosol)

114. Nicotinamidase (NNAM), EC 3.5.1.19
   H2O + Nicotinamide => Nicotinate + Ammonium  (cytosol)
   Genes: WP_073855838.1 or WP_073857645.1 or WP_073859548.1

115. NAD kinase (NADK), EC 2.7.1.23
   ATP + NAD+ => ADP + H+ + NADP+  (cytosol)
   Genes: WP_073858244.1

116. Pyridoxine kinase (PYDXNK), EC 2.7.1.35
   ATP + Pyridoxine => ADP + H+ + Pyridoxine 5'-phosphate  (cytosol)

117. Pyridoxine 5'-phosphate oxidase (PDX5POi), EC 1.4.3.5
   O2 + Pyridoxine 5'-phosphate => Hydrogen peroxide + Pyridoxal 5'-phosphate  (cytosol)
   Genes: WP_073858979.1

118. Ribosylnicotinamide kinase (RNMK), EC 2.7.1.22
   ATP + N Ribosylnicotinamide C11H15N2O5 => ADP + H+ + NMN  (cytosol)
   Genes: WP_073856004.1

119. (L-seryl)adenylate synthase (SERASr)
   ATP + H+ + L-Serine <=> Diphosphate + L-seryl-AMP  (cytosol)
   Genes: WP_073854657.1 or WP_073856883.1

Genes: WP_073858286.1, WP_073854577.1, WP_073856908.1, WP_073858502.1, WP_073858886.1, WP_073857958.1, WP_073855936.1, WP_073856505.1, WP_073857346.1, WP_073857588.1, WP_073856860.1, WP_073854907.1, WP_073858899.1, WP_073859617.1, WP_073853526.1, WP_073854893.1, WP_073856160.1, WP_073858878.1, WP_073856291.1, WP_073859007.1, WP_073859002.1, WP_073853742.1, WP_073856473.1, WP_079244464.1, WP_073856655.1, WP_073858463.1, WP_079244495.1, WP_073853550.1, WP_073857104.1, WP_073856866.1, WP_073855280.1, WP_073856941.1, WP_073858396.1, WP_073854143.1, WP_073856392.1, WP_073857051.1, WP_073857924.1, WP_073859375.1, WP_073854425.1, WP_073858472.1, WP_073858569.1, WP_073853784.1, WP_073859373.1, WP_073856137.1, WP_073857506.1, WP_073857900.1, WP_073854788.1, WP_073857403.1, WP_073859025.1, WP_073859520.1, WP_073856747.1, WP_073857110.1, WP_073858865.1, WP_073859275.1, WP_073857123.1, WP_073857223.1, WP_073857964.1, WP_073859485.1, WP_073855000.1, WP_073856156.1, WP_073856940.1, WP_073854500.1, WP_073857122.1, WP_073855321.1, WP_073859645.1, WP_073857773.1, WP_073858309.1, WP_073855947.1, WP_073856206.1, WP_073856139.1, WP_073856406.1, WP_073856832.1, WP_073853283.1, WP_079244441.1, WP_073854027.1, WP_073859006.1, WP_073855797.1, WP_073855954.1, WP_073857801.1, WP_073858244.1, WP_073855838.1, WP_073857645.1, WP_073859548.1, WP_073854909.1, WP_073853103.1, WP_073857079.1, WP_073858987.1, WP_073857062.1, WP_073856861.1, WP_073858979.1, WP_073856859.1, WP_073857960.1, WP_073857120.1, WP_073854629.1, WP_073857511.1, WP_073858279.1, WP_073856007.1, WP_079244627.1, WP_073854905.1, WP_073854992.1, WP_073854667.1, WP_073854675.1, WP_073856004.1, WP_073854657.1, WP_073856883.1, WP_073856162.1, WP_073855352.1, WP_073857193.1, WP_073857188.1, WP_073859686.1, WP_073855769.1, WP_073855986.1, WP_073859683.1, WP_073855472.1, WP_073857121.1, WP_073857510.1